Lactobacillus salivarius strain LMG 14477 (Tjmoutinho/Lactobacillus): Primary bile acid biosynthesis
Organism: Ligilactobacillus salivarius
8 reactions and 5 genes.
The model file names no subsystems; reactions are grouped by the subsystem or pathway that their identifiers have in BiGG, VMH, KEGG or MetaCyc, so a group may be only a fragment of its pathway.

1. chenodeoxycholoyltaurine amidohydrolase, EC 3.5.1.24, 3.5.1.74
   H2O + Taurochenodeoxycholate ⇌ Taurine + Chenodiol  (cytosol)
   Genes: 1624__SBML_DOTESBML_DOT__peg_._1107 or 1624__SBML_DOTESBML_DOT__peg_._1480 or 1624__SBML_DOTESBML_DOT__peg_._1560

2. Taurocholate amidohydrolase, EC 3.5.1.24
   H2O + Taurocholate ⇌ Taurine + Cholate  (cytosol)
   Genes: 1624__SBML_DOTESBML_DOT__peg_._1107 or 1624__SBML_DOTESBML_DOT__peg_._1480 or 1624__SBML_DOTESBML_DOT__peg_._1560

3. Glycocholate amidohydrolase, EC 3.5.1.24
   H2O + Glycocholate ⇌ Glycine + Cholate  (cytosol)
   Genes: 1624__SBML_DOTESBML_DOT__peg_._1107 or 1624__SBML_DOTESBML_DOT__peg_._1480 or 1624__SBML_DOTESBML_DOT__peg_._1560

4. Glycochenodeoxycholate amidohydrolase, EC 3.5.1.24
   H2O + Glycochenodeoxycholate ⇌ Glycine + Chenodiol  (cytosol)
   Genes: 1624__SBML_DOTESBML_DOT__peg_._1107 or 1624__SBML_DOTESBML_DOT__peg_._1480 or 1624__SBML_DOTESBML_DOT__peg_._1560

5. 3alpha,7alpha,12alpha-trihydroxy-5beta-cholanoyl-CoA:propanoyl-CoA C-acyltransferase, EC 2.3.1.176
   Propionyl-CoA + Choloyl-CoA ⇌ CoA + 3alpha,7alpha,12alpha-Trihydroxy-5beta-24-oxocholestanoyl-CoA  (cytosol)
   Genes: 1624__SBML_DOTESBML_DOT__peg_._1477

6. 3alpha,7alpha,12alpha,24-tetrahydroxy-5beta-cholestanoyl-CoA:NAD+ oxidoreductase, EC 1.1.1.35
   NAD + 3alpha,7alpha,12alpha,24-Tetrahydroxy-5beta-cholestanoyl-CoA ⇌ NADH + H+ + 3alpha,7alpha,12alpha-Trihydroxy-5beta-24-oxocholestanoyl-CoA  (cytosol)
   Genes: 1624__SBML_DOTESBML_DOT__peg_._2100

7. 3alpha,7alpha,24-trihydroxy-5beta-cholestanoyl-CoA:NAD+ oxidoreductase, EC 1.1.1.35
   NAD + 3alpha,7alpha,24-Trihydroxy-5beta-cholestanoyl-CoA ⇌ NADH + H+ + 3alpha,7alpha-Dihydroxy-5beta-24-oxocholestanoyl-CoA  (cytosol)
   Genes: 1624__SBML_DOTESBML_DOT__peg_._2100

8. Propanoyl-CoA:acetyl-CoA C-acyltransferase, EC 2.3.1.176
   Propionyl-CoA + Chenodeoxycholoyl-CoA ⇌ CoA + 3alpha,7alpha-Dihydroxy-5beta-24-oxocholestanoyl-CoA  (cytosol)
   Genes: 1624__SBML_DOTESBML_DOT__peg_._1477